One subsystem of AGORA2 Lactobacillus reuteri F275 JCM 1112, a genome-scale metabolic model of Lactobacillus reuteri F275 JCM 1112, version 2.01: 11 reactions and 13 genes.
Reactions are grouped by the subsystem they have in other AGORA2 strains.

- N6-(1,2-Dicarboxyethyl)-AMP ⇌ AMP + Fumarate in the cytoplasm. adenylsuccinate lyase (EC 4.3.2.2), encoded by 557433.3.peg.139. Rhea 16856; KEGG R01083; MetaNetX MNXR95493.
- (S)-2-[5-Amino-1-(5-phospho-D-ribosyl)imidazole-4-carboxamido]succinate ⇌ 5-Amino-1-(5-Phospho-D-ribosyl)imidazole-4-carboxamide + Fumarate in the cytoplasm. adenylosuccinate lyase (EC 4.3.2.2), encoded by 557433.3.peg.139. MetaNetX MNXR95494.
- 10-Formyltetrahydrofolate + 5-Amino-1-(5-Phospho-D-ribosyl)imidazole-4-carboxamide ⇌ 5-Formamido-1-(5-phospho-D-ribosyl)imidazole-4-carboxamide + 5,6,7,8-Tetrahydrofolate in the cytoplasm. Phosphoribosylaminoimidazolecarboxamide Formyltransferase (EC 2.1.2.3), encoded by 557433.3.peg.147. Rhea 22195; KEGG R04560; MetaNetX MNXR95639.
- H2O + IMP ⇌ 5-Formamido-1-(5-phospho-D-ribosyl)imidazole-4-carboxamide in the cytoplasm. IMP Cyclohydrolase (EC 2.1.2.3, 3.5.4.10), encoded by 557433.3.peg.147. Rhea 18448; KEGG R01127; MetaNetX MNXR100783.
- L-glutamine + H2O + 5-Phospho-alpha-D-ribose 1-diphosphate → L-glutamate + Diphosphate + 5-Phospho-beta-D-ribosylamine in the cytoplasm. Glutamine Phosphoribosyldiphosphate Amidotransferase (EC 2.4.2.14), encoded by 557433.3.peg.144. Rhea 14908; KEGG R01072; MetaNetX MNXR100287.
- ATP + Glycine + 5-Phospho-beta-D-ribosylamine → ADP + N1-(5-Phospho-D-ribosyl)glycinamide + H+ + phosphate in the cytoplasm. phosphoribosylglycinamide synthetase (EC 6.3.4.13), encoded by 557433.3.peg.148. MetaNetX MNXR69784.
- 10-Formyltetrahydrofolate + N1-(5-Phospho-D-ribosyl)glycinamide → N2-Formyl-N1-(5-phospho-D-ribosyl)glycinamide + H+ + 5,6,7,8-Tetrahydrofolate in the cytoplasm. phosphoribosylglycinamide formyltransferase, irreversible (EC 2.1.2.2), encoded by 557433.3.peg.146. MetaNetX MNXR2551.
- ATP + N2-Formyl-N1-(5-phospho-D-ribosyl)glycinamide + L-glutamine + H2O → ADP + 2-(Formamido)-N1-(5-phospho-D-ribosyl)acetamidine + L-glutamate + H+ + phosphate in the cytoplasm. Phosphoribosylformylglycinamidine Synthase (EC 6.3.5.3), encoded by (557433.3.peg.141 and 557433.3.peg.142) or 557433.3.peg.143. MetaNetX MNXR103165.
- ATP + 2-(Formamido)-N1-(5-phospho-D-ribosyl)acetamidine → ADP + 5-amino-1-(5-phospho-D-ribosyl)imidazole + 2 H+ + phosphate in the cytoplasm. phosphoribosylaminoimidazole synthase (EC 6.3.3.1), encoded by 557433.3.peg.145. MetaNetX MNXR103157.
- 5-amino-1-(5-phospho-D-ribosyl)imidazole + ATP + Bicarbonate → 5-amino-1-(5-phospho-D-ribosyl)imidazole-4-carboxylate + ADP + H+ + phosphate in the cytoplasm. Phosphoribosylaminoimidazole carboxylase (EC 4.1.1.21), encoded by (557433.3.peg.137 or 557433.3.peg.1499) and 557433.3.peg.138. MetaNetX MNXR79878.
- 5-amino-1-(5-phospho-D-ribosyl)imidazole-4-carboxylate + L-aspartate + ATP → (S)-2-[5-Amino-1-(5-phospho-D-ribosyl)imidazole-4-carboxamido]succinate + ADP + H+ + phosphate in the cytoplasm. phosphoribosylaminoimidazolesuccinocarboxamide synthase (EC 6.3.2.6), encoded by 557433.3.peg.140. MetaNetX MNXR103158.

Subsystem: Purine synthesis